One subsystem of AGORA2 Lactobacillus rhamnosus ATCC 8530, a genome-scale metabolic model of Lactobacillus rhamnosus ATCC 8530, version 2.01: 21 reactions and 44 genes.
Reactions are grouped by the subsystem they have in other AGORA2 strains.

- ATP + 2-deoxy-D-ribose → 2-deoxy-D-ribose 5-phosphate(2-) + ADP + H+ in the cytoplasm. Deoxyribokinase (EC 2.7.1.15), encoded by LRHK_RS01730 or rbsK [WP_005691419.1].
- 2-deoxy-D-ribose 5-phosphate(2-) ⇌ Acetaldehyde + Glyceraldehyde 3-phosphate in the cytoplasm. 2-Deoxy-D-ribose-5-phosphate acetaldehyde-lyase (EC 4.1.2.4), encoded by LRHK_RS01440 or WP_005685679.1 or LRHK_RS00060.
- 2-Dehydro-3-deoxy-D-gluconate 6-phosphate ⇌ Glyceraldehyde 3-phosphate + Pyruvate in the cytoplasm. 2-dehydro-3-deoxy-D-gluconate-6-phosphate (EC 4.1.2.14), encoded by 1088720.3.2702_1.peg or 1088720.3.45_1.peg or 1088720.3.469_1.peg.
- 2-Deoxy-D-ribose 1-phosphate ⇌ 2-deoxy-D-ribose 5-phosphate(2-) in the cytoplasm. 2-Deoxy-D-Ribose 1-Phosphate 1, 5-Phosphomutase Ec:5.4.2.7, encoded by EL173_RS12035 [WP_005692304.1] or LRHK_RS01445 or LRHK_RS10620 or EL173_RS01570 [WP_005691307.1].
- beta-D-glucose 6-phosphate + NADP+ ⇌ 6-phospho-D-glucono-1,5-lactone + H+ + NADPH in the cytoplasm. beta-D-Glucose-6-phosphateNADP+ 1-oxoreductase (EC 1.1.1.49), encoded by 1088720.3.741_46.peg.
- 6-phospho-D-glucono-1,5-lactone + H2O → 6-Phospho-D-gluconate + H+ in the cytoplasm. 6-Phosphogluconolactonase (EC 3.1.1.31), encoded by 1088720.3.839_32.peg.
- 6-Phospho-D-gluconate + NADP+ → CO2 + NADPH + D-ribulose 5-phosphate(2-) in the cytoplasm. Phosphogluconate Dehydrogenase (EC 1.1.1.351, 1.1.1.44), encoded by 1088720.3.1638_18.peg or 1088720.3.272_18.peg.
- D-ribulose 5-phosphate(2-) ⇌ D-xylulose 5-phosphate(2-) in the cytoplasm. Ribulose 5-Phosphate 3-Epimerase (EC 5.1.3.1), encoded by rpe [WP_005689656.1] or LRHK_RS07405 or LRHK_RS00490 or EL173_RS00540 [WP_005690264.1].
- phosphate + D-xylulose 5-phosphate(2-) → Acetyl phosphate + Glyceraldehyde 3-phosphate + H2O in the cytoplasm. D-Xylulose 5-phosphate D-glyceraldehyde-3-phosphate-lyase (EC 4.1.2.22), encoded by LRHK_RS00945 or EL173_RS01020 [WP_014571051.1].
- alpha-D-Ribose 5-phosphate ⇌ D-ribulose 5-phosphate(2-) in the cytoplasm. Ribose-5-Phosphate Isomerase (EC 5.3.1.6), encoded by 1088720.3.2704_39.peg.
- D-Glucose 6-phosphate + NADP+ → 6-phospho-D-glucono-1,5-lactone + H+ + NADPH in the cytoplasm. glucose 6-phosphate dehydrogenase, encoded by 1088720.3.741_46.peg.
- ATP + D-gluconate → 6-Phospho-D-gluconate + ADP + H+ in the cytoplasm. gluconokinase (EC 2.7.1.12), encoded by LRHK_RS01275 or LRHK_RS01275.
- beta D-glucose + NAD+ ⇌ Gluconolactone + H+ + NADH in the cytoplasm. beta-D-Glucose:NAD+ 1-oxoreductase (EC 1.1.1.47), encoded by 1088720.3.2106_16.peg.
- beta D-glucose + NADP+ ⇌ Gluconolactone + H+ + NADPH in the cytoplasm. beta-D-Glucose:NADP+ 1-oxoreductase (EC 1.1.1.47), encoded by 1088720.3.2106_16.peg.
- Sedoheptulose + ATP ⇌ Sedoheptulose 1-phosphate + ADP + H+ in the cytoplasm. ATP:Sedoheptulose 1-Phosphotransferase (EC 2.7.1.3), encoded by LRHK_RS08865.
- ATP + Sedoheptulose 7-phosphate → ADP + H+ + Sedoheptulose 1,7-bisphosphate in the cytoplasm. ATPSedoheptulose 7-phosphate 1-phosphotransferase (EC 2.7.1.11), encoded by LRHK_RS06170 or pfkA [WP_005686462.1] or LRHK_RS05470.
- Sedoheptulose 1,7-bisphosphate ⇌ Dihydroxyacetone phosphate + D-Erythrose 4-phosphate in the cytoplasm. Sedoheptulose 1,7-bisphosphate D-glyceraldehyde-3-phosphate-lyase (EC 4.1.2.13), encoded by LRHK_RS00890 or LRHK_RS01950 or LRHK_RS01245 or LRHK_RS02135 or LRHK_RS01840.
- alpha-D-Ribose 1-phosphate ⇌ alpha-D-Ribose 5-phosphate in the cytoplasm. Phosphopentomutase (EC 5.4.2.-, 5.4.2.2, 5.4.2.7), encoded by EL173_RS01570 [WP_005691307.1] or LRHK_RS01445 or EL173_RS12035 [WP_005692304.1] or LRHK_RS10620 or pgmB [WP_014571232.1] or LRHK_RS04430 or LRHK_RS02105.
- ATP + alpha-D-Ribose 5-phosphate ⇌ AMP + H+ + 5-Phospho-alpha-D-ribose 1-diphosphate in the cytoplasm. Phosphoribosylpyrophosphate Synthetase (EC 2.7.6.1), encoded by EL173_RS14795 [WP_005685736.1] or LRHK_RS12035 or EL173_RS13205 [WP_005691037.1] or LRHK_RS13505.
- ATP + D-ribose → ADP + H+ + alpha-D-Ribose 5-phosphate in the cytoplasm. Ribokinase (EC 2.7.1.15), encoded by rbsK [WP_005691419.1] or LRHK_RS01730.
- ATP + D-xylulose → ADP + H+ + D-xylulose 5-phosphate(2-) in the cytoplasm. Xylulokinase (EC 2.7.1.17), encoded by LRHK_RS00885 or LRHK_RS02165 or LRHK_RS01880.

Subsystem: Pentose phosphate pathway